One subsystem of Model Exported from COBRA Toolbox (emilpaulitz/PCM), a genome-scale metabolic model of Arabidopsis thaliana: 3 reactions and 5 genes.

reaction | equation | compartment | EC | gene rule | PMID
S-adenosyl-L-homocysteine hydrolase | H2O, water + Adenosylhomocysteine -> Homocysteine + Adenosine | chloroplast | 3.13.2.1 | Potri.001G320500 or Potri.017G059400 | -
5-Methyltetrahydropteroyltri-L-glutamate:L-homocysteine S-methyltransferase | Homocysteine + 5-Methyltetrahydropteroyltri-L-glutamate -> L-Methionine + Tetrahydropteroyltri-L-glutamate | chloroplast | 2.1.1.14 | LOC125222933 | -
ATP:L-methionine S-adenosyltransferase | H2O, water + Adenosine 5-triphosphate + L-Methionine -> Orthophosphate + Diphosphate, Pyrophosphate + S-Adenosylmethionine | chloroplast | 2.5.1.6 | GRMZM2G120302_T02.CDS or GRMZM2G120302_T01.CDS | -

Subsystem: MetaCyc:S-adenosyl-L-methionine salvage II